Inositol phosphate metabolism in Shewanella baltica (strain OS678)
Subsystem of Path2Models BMID000000142029, a genome-scale metabolic model of Shewanella baltica (strain OS678). It holds 7 reactions and 9 genes.
The model assigns no subsystems; reactions are grouped by the KEGG pathway of their KEGG reaction, so a group may be only a fragment of its pathway. Arrows are two-way because the pipeline did not curate directions.

1. D-glyceraldehyde-3-phosphate aldose-ketose-isomerase, EC 5.3.1.1
   glycerone phosphate <=> D-glyceraldehyde 3-phosphate  (intracellular)
   Genes: tpiA or MetaCyc_GJDB_3544_MONOMER
   KEGG R01015

2. 1D-myo-Inositol 4-phosphate phosphohydrolase, EC 3.1.3.25
   H2O + 1D-myo-inositol 4-phosphate(2-) <=> myo-inositol + phosphate  (intracellular)
   Genes: suhB or MetaCyc_GJDB_3992_MONOMER
   KEGG R01186

3. 1D-myo-Inositol 3-phosphate phosphohydrolase, EC 3.1.3.25
   H2O + 1D-myo-inositol 3-phosphate(2-) <=> myo-inositol + phosphate  (intracellular)
   Genes: suhB or MetaCyc_GJDB_2568_MONOMER or MetaCyc_GJDB_3992_MONOMER
   KEGG R01187

4. 1D-myo-Inositol 1-phosphate phosphohydrolase, EC 3.1.3.25
   H2O + 1D-myo-inositol 1-phosphate(2-) <=> myo-inositol + phosphate  (intracellular)
   Genes: suhB or MetaCyc_GJDB_2568_MONOMER
   KEGG R01185

5. 1D-myo-inositol-3-phosphate lyase (isomerizing), EC 5.5.1.4
   beta-D-glucose 6-phosphate(2-) <=> 1D-myo-inositol 3-phosphate(2-)  (intracellular)
   KEGG R07324

6. 3-Oxopropanoate:NAD+ oxidoreductase (decarboxylating, CoA-acetylating), EC 1.2.1.-, 1.2.1.18, 1.2.1.27
   CoA + 3-oxopropanoate + NAD(+) <=> NADH(2-) + CO(2) + acetyl-CoA(4-)  (intracellular)
   Genes: SBAL678_RS29410 or SBAL678_RS31140 or MetaCyc_GJDB_1247_MONOMER or MetaCyc_GJDB_1599_MONOMER
   KEGG R00705

7. 3-Oxopropanoate:NADP+ oxidoreductase (decarboxylating, CoA-acetylating), EC 1.2.1.-, 1.2.1.18
   CO(2) + acetyl-CoA(4-) + NADPH <=> CoA + 3-oxopropanoate + NADP(+)  (intracellular)
   Genes: SBAL678_RS29410 or SBAL678_RS31140
   KEGG R00706

Genes: tpiA, MetaCyc_GJDB_3544_MONOMER, SBAL678_RS29410, SBAL678_RS31140, MetaCyc_GJDB_1247_MONOMER, MetaCyc_GJDB_1599_MONOMER, suhB, MetaCyc_GJDB_2568_MONOMER, MetaCyc_GJDB_3992_MONOMER